One subsystem of Model Exported from COBRA Toolbox (hongzhonglu/yeast_GEM_multi_omics_analysis), a genome-scale metabolic model of Saccharomyces cerevisiae S288C: 4 reactions and 2 genes.

1. IPC synthase (PI (1-16:1, 2-18:1) ceramide-1 (C24))
   ceramide-1 (C24) + 1-phosphatidyl-1D-myo-inositol (1-16:1, 2-18:1) -> inositol-P-ceramide A (C24) + diglyceride (1-16:1, 2-18:1)  (cytoplasm)
   Genes: KEI1 [YDR367W] and AUR1 [YKL004W]

2. IPC synthase (PI (1-18:1, 2-18:1) ceramide-1 (C24))
   ceramide-1 (C24) + 1-phosphatidyl-1D-myo-inositol (1-18:1, 2-18:1) -> inositol-P-ceramide A (C24) + diglyceride (1-18:1, 2-18:1)  (cytoplasm)
   Genes: KEI1 [YDR367W] and AUR1 [YKL004W]

3. IPC synthase (PI (1-18:1, 2-18:1) ceramide-1 (C26))
   ceramide-1 (C26) + 1-phosphatidyl-1D-myo-inositol (1-18:1, 2-18:1) -> inositol-P-ceramide A (C26) + diglyceride (1-18:1, 2-18:1)  (cytoplasm)
   Genes: KEI1 [YDR367W] and AUR1 [YKL004W]

4. IPC synthase (PI (1-18:0, 2-16:1) ceramide-3 (C26))
   ceramide-3 (C26) + 1-phosphatidyl-1D-myo-inositol (1-18:0, 2-16:1) -> inositol-P-ceramide C (C26) + diglyceride (1-18:0, 2-16:1)  (cytoplasm)
   Genes: KEI1 [YDR367W] and AUR1 [YKL004W]

Subsystem: Sphingoglycolipid metabolism